Glycolysis / Gluconeogenesis in an organism or community that the file does not name
Subsystem of GFM_MEintmetabat1091_SEED_model (celawson87/reverseEcology), a genome-scale metabolic model of an organism or community that the file does not name. It holds 15 reactions and 23 genes.
The model file names no subsystems; reactions are grouped by the subsystem or pathway that their identifiers have in BiGG, VMH, KEGG or MetaCyc, so a group may be only a fragment of its pathway.

1. 2-Phospho-D-glycerate hydro-lyase (rxn00459_c0), EC 4.2.1.11
   2-Phospho-D-glycerate ⇌ H2O + Phosphoenolpyruvate  (cytosol_0)
   Genes: kb|g.236095.CDS.1513

2. ATP:pyruvate O2-phosphotransferase (rxn00148_c0), EC 2.7.1.40
   ATP + Pyruvate ⇌ Phosphoenolpyruvate + ADP  (cytosol_0)
   Genes: kb|g.236095.CDS.562 or kb|g.236095.CDS.208

3. (S)-Lactate:NAD+ oxidoreductase (rxn00499_c0), EC 1.1.1.27
   L-Lactate + NAD ⇌ H+ + Pyruvate + NADH  (cytosol_0)
   Genes: kb|g.236095.CDS.1806 or kb|g.236095.CDS.1000

4. pyruvate:thiamin diphosphate acetaldehydetransferase (rxn00011_c0), EC 2.2.1.6
   H+ + Pyruvate + TPP → 2-Hydroxyethyl-ThPP + CO2  (cytosol_0)
   Genes: (kb|g.236095.CDS.502 and kb|g.236095.CDS.503) or kb|g.236095.CDS.47

5. 2-(alpha-Hydroxyethyl)thiamine diphosphate:lipoamide (rxn02342_c0), EC 1.2.4.1
   Lipoamide + 2-Hydroxyethyl-ThPP ⇌ S-Acetyldihydrolipoamide + TPP  (cytosol_0)
   Genes: kb|g.236095.CDS.47

6. GTP:oxaloacetate carboxy-lyase (transphosphorylating) (rxn00305_c0), EC 4.1.1.32
   H+ + Oxaloacetate + GTP → CO2 + Phosphoenolpyruvate + GDP  (cytosol_0)
   Genes: kb|g.236095.CDS.1203

7. D-Glyceraldehyde-3-phosphate:NAD+ oxidoreductase(phosphorylating) (rxn00781_c0), EC 1.2.1.13
   Glyceraldehyde3-phosphate + Phosphate + NAD ⇌ NADH + 1,3-Bisphospho-D-glycerate  (cytosol_0)
   Genes: kb|g.236095.CDS.558

8. ATP:3-phospho-D-glycerate 1-phosphotransferase (rxn01100_c0), EC 2.7.2.3
   H+ + ATP + 3-Phosphoglycerate ⇌ ADP + 1,3-Bisphospho-D-glycerate  (cytosol_0)
   Genes: kb|g.236095.CDS.559

9. Ethanol:NAD+ oxidoreductase (rxn00543_c0), EC 1.1.1.1
   Ethanol + NAD ⇌ H+ + NADH + Acetaldehyde  (cytosol_0)
   Genes: kb|g.236095.CDS.1120 or kb|g.236095.CDS.1119

10. Acetaldehyde:NAD+ oxidoreductase (rxn00506_c0), EC 1.2.1.3
   H2O + NAD + Acetaldehyde → 2 H+ + NADH + Acetate  (cytosol_0)
   Genes: kb|g.236095.CDS.1693 or kb|g.236095.CDS.642 or kb|g.236095.CDS.1538

11. Acetate:CoA ligase (AMP-forming) (rxn00175_c0), EC 6.2.1.1
   H+ + ATP + Acetate + CoA ⇌ AMP + PPi + Acetyl-CoA  (cytosol_0)
   Genes: kb|g.236095.CDS.513 or kb|g.236095.CDS.1125 or kb|g.236095.CDS.190

12. 2-Phospho-D-glycerate 2,3-phosphomutase (rxn01106_c0), EC 5.4.2.4
   2-Phospho-D-glycerate ⇌ 3-Phosphoglycerate  (cytosol_0)
   Genes: kb|g.236095.CDS.1369

13. alpha-D-Glucose 6-phosphate ketol-isomerase (rxn01977_c0), EC 5.1.3.15
   D-glucose-6-phosphate ⇌ beta-D-Glucose 6-phosphate  (cytosol_0)
   Genes: kb|g.236095.CDS.116

14. beta-D-Glucose 6-phosphate ketol-isomerase (rxn02380_c0), EC 5.3.1.9
   beta-D-Glucose 6-phosphate ⇌ D-fructose-6-phosphate  (cytosol_0)
   Genes: kb|g.236095.CDS.116

15. D-Glyceraldehyde-3-phosphate ketol-isomerase (rxn00747_c0), EC 5.3.1.1
   Glyceraldehyde3-phosphate ⇌ Glycerone-phosphate  (cytosol_0)
   Genes: kb|g.236095.CDS.560 or kb|g.236095.CDS.210

Genes: kb|g.236095.CDS.1513, kb|g.236095.CDS.1693, kb|g.236095.CDS.642, kb|g.236095.CDS.1538, kb|g.236095.CDS.116, kb|g.236095.CDS.1806, kb|g.236095.CDS.1000, kb|g.236095.CDS.1203, kb|g.236095.CDS.502, kb|g.236095.CDS.503, kb|g.236095.CDS.47, kb|g.236095.CDS.558, kb|g.236095.CDS.513, kb|g.236095.CDS.1125, kb|g.236095.CDS.190, kb|g.236095.CDS.1120, kb|g.236095.CDS.1119, kb|g.236095.CDS.1369, kb|g.236095.CDS.562, kb|g.236095.CDS.208, kb|g.236095.CDS.559, kb|g.236095.CDS.560, kb|g.236095.CDS.210